thiazole biosynthesis I (facultative anaerobic bacteria) in Alistipes putredinis DSM 17216
Subsystem of Generated by homology with MetaCyc database (JunGeng/Microbiota-D3), a genome-scale metabolic model of Alistipes putredinis DSM 17216. It holds 3 reactions and 3 genes.

1. 1-deoxy-D-xylulose-5-phosphate synthase;1-deoxy-D-xylulose 5-phosphate synthase;1-deoxyxylulose-5-phosphate synthase, EC 2.2.1.7
   D-glyceraldehyde 3-phosphate + H+ + pyruvate => CO2 + 1-deoxy-D-xylulose 5-phosphate  (system)
   Genes: dxs

2. thiazole synthase;1-deoxy-D-xylulose 5-phosphate:thiol sulfurtransferase, EC 2.8.1.10
   2-iminoacetate + 1-deoxy-D-xylulose 5-phosphate + C-terminal Gly-NH-CH(2)-C(O)SH residue => 2-[(2R,5Z)-2-carboxy-4-methylthiazol-5(2H)-ylidene]ethyl phosphate + C-terminal Gly-Gly residue + 2 H2O  (system)
   Genes: ALIPUT_RS02500
   Evidence: PMID 14567704

3. 2-iminoacetate synthase, EC 4.1.99.19
   NADPH + S-Adenosyl-L-methionine + L-tyrosine => 5'-deoxyadenosine + 4-methylphenol + 2-iminoacetate + L-methionine + NADP+ + H+  (system)
   Genes: thiH
   Evidence: PMID 17403671